Jerby2010_Liver_Metabolism (synthetichealth/synthea): Pentose and Glucuronate Interconversions
Organism: Homo sapiens
9 reactions and 1 gene.

1. UDPglucuronate uridine-diphosphohydrolase (UDPGNP), EC 2.4.1.17, 3.2.1
   H2O + UDP-D-glucuronate → D-Glucuronate + H+ + UDP  (cytoplasm)

2. gulonate dehydrogenase, endoplasmic reticulum (GULNDer), EC 1.1.1.19, 1.1.1.2
   D-Glucuronate + H+ + NADPH ⇌ L-Gulonate + NADP+  (endoplasmic_reticulum)

3. UDPglucuronate uridine-monophosphohydrolase (UDPG1P)
   H2O + UDP-D-glucuronate → D-Glucuronate 1-phosphate + 2 H+ + UMP  (cytoplasm)

4. Glucuronate 1-phosphate phosphatase (GUR1PP)
   D-Glucuronate 1-phosphate + H2O → D-Glucuronate + Phosphate  (cytoplasm)

5. L-gulonate 3-dehydrogenase (GULN3D), EC 1.1.1.45
   L-Gulonate + NAD+ ⇌ 3-Dehydro-L-gulonate + H+ + NADH  (cytoplasm)

6. dehydro-L-gulonate decarboxylase (DGULND), EC 4.1.1.34
   3-Dehydro-L-gulonate + H+ ⇌ CO2 + L-Xylulose  (cytoplasm)

7. L-arabinitol 4-dehydrogenase (ABTD), EC 1.1.1.12
   L-Arabinitol + NAD+ ⇌ H+ + NADH + L-Xylulose  (cytoplasm)

8. xylulose reductase (XYLUR), EC 1.1.1.10
   H+ + NADPH + L-Xylulose ⇌ NADP+ + Xylitol  (cytoplasm)
   Genes: DCXR

9. xylitol dehydrogenase (D-xyulose-forming) (XYLTD_Dr)
   NAD+ + Xylitol ⇌ H+ + NADH + D-Xylulose  (cytoplasm)